One subsystem of 1196160.3 (emmamglass/PATHGENN), a genome-scale metabolic model of Listeria monocytogenes serotype 4b str. 81-0592: 34 reactions.
The model file names no subsystems; reactions are grouped by the subsystem or pathway that their identifiers have in BiGG, VMH, KEGG or MetaCyc, so a group may be only a fragment of its pathway.

1. Potassium uptake, EC 1.A.1.-.-
   K+ [extracellular] -> K+ [cytosol]

2. Pyridoxine active transporter
   Pyridoxol [extracellular] + H2O [cytosol] + ATP [cytosol] -> ADP [cytosol] + Phosphate [cytosol] + H+ [cytosol] + Pyridoxol [cytosol]

3. magnesium transport in/out via permease (no H+), EC 1.A.35.-.-
   Mg [extracellular] -> Mg [cytosol]

4. Uracil Secretion
   Uracil [extracellular] -> Uracil [cytosol]

5. L-Leucine Transport In Via Sodium Symport
   L-Leucine [extracellular] + Na+ [extracellular] -> L-Leucine [cytosol] + Na+ [cytosol]

6. cobalt (Co+2) transport via diffusion (extracellular to periplasm)
   Co2+ [extracellular] -> Co2+ [cytosol]

7. Nicotinamide Transport
   Nicotinamide [extracellular] -> Nicotinamide [cytosol]

8. -
   L-Glutamate [extracellular] + L-Proline [extracellular] -> L-Glutamate [cytosol] + L-Proline [cytosol]

9. L-methionine transport via diffusion (extracellular to periplasm)
   L-Methionine [extracellular] -> L-Methionine [cytosol]

10. Hypoxanthine transport via diffusion (extracellular to periplasm)
   HYXN [extracellular] -> HYXN [cytosol]

11. L-tyrosine transport via diffusion (extracellular to periplasm)
   L-Tyrosine [extracellular] -> L-Tyrosine [cytosol]

12. aspartate-glutamate peroxisomal shuttle
   L-Aspartate [extracellular] + L-Glutamate [extracellular] -> L-Glutamate [cytosol] + L-Aspartate [cytosol]

13. Riboflavin permease
   Riboflavin [extracellular] -> Riboflavin [cytosol]

14. TRANS-RXN0-240.cp
   BIOT [extracellular] -> BIOT [cytosol]

15. Folate Transport (Plasma Membrane)
   Folate [extracellular] -> Folate [cytosol]

16. tryptophan uptake
   L-Tryptophan [extracellular] -> L-Tryptophan [cytosol]

17. manganese transport in via permease (no H+)
   Mn2+ [extracellular] -> Mn2+ [cytosol]

18. calcium (Ca+2) transport via diffusion (extracellular to periplasm)
   Ca2+ [extracellular] -> Ca2+ [cytosol]

19. L-isoleucine transport via diffusion (extracellular to periplasm)
   L-Isoleucine [extracellular] -> L-Isoleucine [cytosol]

20. L-leucine transport via diffusion (extracellular to periplasm)
   L-Leucine [extracellular] -> L-Leucine [cytosol]

21. phosphate transport via diffusion (extracellular to periplasm)
   Phosphate [extracellular] -> Phosphate [cytosol]

22. chloride (Cl-1) transport via diffusion (extracellular to periplasm)
   Cl- [extracellular] -> Cl- [cytosol]

23. Trans-Rxnavi-26433.Ce.Brachyexp.2-Deoxyribose_2-Deoxyribose
   Thyminose [extracellular] -> Thyminose [cytosol]

24. L-histidine transport via diffusion (extracellular to periplasm)
   L-Histidine [extracellular] -> L-Histidine [cytosol]

25. L-lysine transport via diffusion (extracellular to periplasm)
   L-Lysine [extracellular] -> L-Lysine [cytosol]

26. Trans-Rxnbwi-115362.Ce.Maizeexp.Gly_Gly
   Glycine [extracellular] -> Glycine [cytosol]

27. L-serine transport via diffusion (extracellular to periplasm)
   L-Serine [extracellular] -> L-Serine [cytosol]

28. sodium independent glutamine/arginine exchange
   L-Arginine [extracellular] + L-Glutamine [extracellular] -> L-Arginine [cytosol] + L-Glutamine [cytosol]

29. Trans-Rxnbwi-115362.Ce.Maizeexp.Val_Val
   L-Valine [extracellular] -> L-Valine [cytosol]

30. L-cysteine transport via diffusion (extracellular to periplasm)
   L-Cysteine [extracellular] -> L-Cysteine [cytosol]

31. L-threonine transport via diffusion (extracellular to periplasm)
   L-Threonine [extracellular] -> L-Threonine [cytosol]

32. Trans-Rxnbwi-115362.Ce.Maizeexp.Asn_Asn
   L-Asparagine [extracellular] -> L-Asparagine [cytosol]

33. glucose transport via diffusion (extracellular to periplasm)
   D-Glucose [extracellular] -> D-Glucose [cytosol]

34. L-phenylalanine transport via diffusion (extracellular to periplasm)
   L-Phenylalanine [extracellular] -> L-Phenylalanine [cytosol]

Subsystem: Transport